Transport, extracellular in Wigglesworthia glossinidia endosymbiont of Glossina morsitans morsitans Yale colony
Subsystem of EMBL GEMs Wigglesworthia glossinidia endosymbiont of Glossina morsitans morsitans Yale colony, a genome-scale metabolic model of Wigglesworthia glossinidia endosymbiont of Glossina morsitans morsitans Yale colony. It holds 19 reactions and 3 genes.
The model file names no subsystems; reactions are grouped by the subsystem or pathway that their identifiers have in BiGG, VMH, KEGG or MetaCyc, so a group may be only a fragment of its pathway.

reaction | equation | compartment | EC | gene rule | PMID
ACALDt: Acetaldehyde reversible transport | Acetaldehyde [extracellular space] <-> Acetaldehyde [cytosol] | several | - | none (spontaneous) | -
ARGt2r: L arganine reversible transport via proton symport | L-Arginine [extracellular space] + H+ [extracellular space] -> L-Arginine [cytosol] + H+ [cytosol] | several | - | - | -
BZt: Benzoate transport (diffusion) | Benzoate [extracellular space] <-> Benzoate [cytosol] | several | - | none (spontaneous) | -
CO2t: CO2 transporter via diffusion | CO2 [extracellular space] <-> CO2 [cytosol] | several | - | none (spontaneous) | -
D_LACt2: D lactate transport via proton symport | H+ [extracellular space] + D-Lactate [extracellular space] <-> H+ [cytosol] + D-Lactate [cytosol] | several | - | - | -
GLYCLTt2r: Glycolate transport via proton symport, reversible | Glycolate [extracellular space] + H+ [extracellular space] <-> Glycolate [cytosol] + H+ [cytosol] | several | - | - | -
H2Ot: H2O transport via diffusion | H2O [extracellular space] <-> H2O [cytosol] | several | - | none (spontaneous) | -
H2St | Hydrogen sulfide [extracellular space] <-> Hydrogen sulfide [cytosol] | several | - | none (spontaneous) | -
HYXNt: Hypoxanthine transport | Hypoxanthine [extracellular space] <-> Hypoxanthine [cytosol] | several | - | - | -
Kt2r: Potassium reversible transport  via proton symport | H+ [extracellular space] + Potassium [extracellular space] -> H+ [cytosol] + Potassium [cytosol] | several | - | WP_014353928.1 | -
LYSt2r: L lysine reversible transport via proton symport | H+ [extracellular space] + L-Lysine [extracellular space] -> H+ [cytosol] + L-Lysine [cytosol] | several | - | - | -
METt2r: L methionine reversible transport via proton symport | H+ [extracellular space] + L-Methionine [extracellular space] <-> H+ [cytosol] + L-Methionine [cytosol] | several | - | - | -
NAt3_1: Sodium proton antiporter  HNA is 11 | Sodium [cytosol] + H+ [extracellular space] -> H+ [cytosol] + Sodium [extracellular space] | several | - | WP_014354160.1 | -
NH4t: Ammonia reversible transport | Ammonium [extracellular space] <-> Ammonium [cytosol] | several | - | none (spontaneous) | -
O2t: O2 transport  diffusion | O2 [extracellular space] <-> O2 [cytosol] | several | - | none (spontaneous) | -
PIt2r: Phosphate reversible transport via symport | H+ [extracellular space] + Phosphate [extracellular space] <-> H+ [cytosol] + Phosphate [cytosol] | several | - | WP_014354399.1 | -
PNTOt2: Pantothenate reversible transport via proton symport | H+ [extracellular space] + (R)-Pantothenate [extracellular space] <-> H+ [cytosol] + (R)-Pantothenate [cytosol] | several | - | - | -
SO4t4_2: SO4t4 2 | 2 Sodium [extracellular space] + Sulfate [extracellular space] -> 2 Sodium [cytosol] + Sulfate [cytosol] | several | - | - | -
XTSNt2: Xanthosine transport in via proton symport | H+ [extracellular space] + Xanthosine [extracellular space] <-> H+ [cytosol] + Xanthosine [cytosol] | several | - | - | -